Glycolysis / Gluconeogenesis in Allomuricauda ruestringensis DSM 13258
Subsystem of KBase model GCF_000224085.1, a genome-scale metabolic model of Allomuricauda ruestringensis DSM 13258. It holds 19 reactions and 23 genes.
The model file names no subsystems; reactions are grouped by the subsystem or pathway that their identifiers have in BiGG, VMH, KEGG or MetaCyc, so a group may be only a fragment of its pathway.

1. ATP:oxaloacetate carboxy-lyase (transphosphorylating;phosphoenolpyruvate-forming) (rxn00247_c0), EC 4.1.1.49
   ATP + Oxaloacetate -> ADP + CO2 + Phosphoenolpyruvate  (cytosol)
   Genes: MURRU_RS02680 and MURRU_RS04940
   KEGG R00341

2. ATP:pyruvate 2-O-phosphotransferase (rxn00148_c0), EC 2.7.1.40
   ATP + Pyruvate <-> ADP + Phosphoenolpyruvate + H+  (cytosol)
   Genes: MURRU_RS05925
   KEGG R00200

3. 2-phospho-D-glycerate hydro-lyase (phosphoenolpyruvate-forming) (rxn00459_c0), EC 4.2.1.11
   2-Phospho-D-glycerate <-> H2O + Phosphoenolpyruvate  (cytosol)
   Genes: MURRU_RS03205
   KEGG R00658

4. D-Glyceraldehyde-3-phosphate:NAD+ oxidoreductase(phosphorylating) (rxn00781_c0), EC 1.2.1.12, 1.2.1.59
   NAD + Phosphate + Glyceraldehyde3-phosphate <-> NADH + H+ + 1,3-Bisphospho-D-glycerate  (cytosol)
   Genes: MURRU_RS10340 and MURRU_RS00045 and MURRU_RS11370
   KEGG R01061

5. ATP:3-phospho-D-glycerate 1-phosphotransferase (rxn01100_c0), EC 2.7.2.3
   ATP + 3-Phosphoglycerate <-> ADP + 1,3-Bisphospho-D-glycerate  (cytosol)
   Genes: MURRU_RS06605
   KEGG R01512

6. Acetaldehyde:NAD+ oxidoreductase (rxn00506_c0), EC 1.2.1.3, 1.2.1.5
   H2O + NAD + Acetaldehyde -> NADH + Acetate + 2 H+  (cytosol)
   Genes: MURRU_RS15780
   KEGG R00710

7. Acetate:CoA ligase (AMP-forming) (rxn00175_c0), EC 6.2.1.1
   ATP + CoA + Acetate <-> PPi + AMP + Acetyl-CoA + H+  (cytosol)
   Genes: MURRU_RS14520
   KEGG R00235

8. acetyl-CoA:enzyme N6-(dihydrolipoyl)lysine S-acetyltransferase (rxn01871_c0), EC 2.3.1.12
   Acetyl-CoA + Dihydrolipoamide <-> CoA + S-Acetyldihydrolipoamide  (cytosol)
   Genes: MURRU_RS03620
   KEGG R02569

9. 2-(alpha-Hydroxyethyl)thiamine diphosphate:lipoamide (rxn02342_c0), EC 1.2.4.1
   Lipoamide + 2-Hydroxyethyl-ThPP <-> TPP + S-Acetyldihydrolipoamide  (cytosol)
   Genes: MURRU_RS09585 and MURRU_RS03625
   KEGG R03270

10. pyruvate:thiamin diphosphate acetaldehydetransferase (decarboxylating) (rxn00011_c0), EC 1.2.4.1, 2.2.1.6, 4.1.1.1
   Pyruvate + TPP + H+ -> CO2 + 2-Hydroxyethyl-ThPP  (cytosol)
   Genes: (MURRU_RS16085 and MURRU_RS16080) or (MURRU_RS09585 and MURRU_RS03625)
   KEGG R00014

11. (S)-Lactate:NAD+ oxidoreductase (rxn00499_c0), EC 1.1.1.27
   NAD + L-Lactate <-> NADH + Pyruvate + H+  (cytosol)
   Genes: MURRU_RS13325
   KEGG R00703

12. D-glyceraldehyde-3-phosphate aldose-ketose-isomerase (rxn00747_c0), EC 5.3.1.1
   Glyceraldehyde3-phosphate <-> Glycerone-phosphate  (cytosol)
   Genes: MURRU_RS02310
   KEGG R01015

13. glycogen synthase (ADPGlc) (rxn08615_c0), EC 2.4.1.21
   ADPglucose + glycogen(n-1) <-> ADP + Glycogen  (cytosol)
   Genes: MURRU_RS03200

14. 2-Phospho-D-glycerate 2,3-phosphomutase (rxn01106_c0), EC 5.4.2.1, 5.4.2.11, 5.4.2.12
   2-Phospho-D-glycerate <-> 3-Phosphoglycerate  (cytosol)
   Genes: MURRU_RS10205
   KEGG R01518

15. alpha-D-Glucose 1-phosphate 1,6-phosphomutase (rxn00704_c0), EC 5.4.2.2, 5.4.2.5
   Glucose-1-phosphate <-> D-glucose-6-phosphate  (cytosol)
   Genes: MURRU_RS00425
   KEGG R08639

16. alpha-D-Glucose 6-phosphate ketol-isomerase (rxn01977_c0), EC 5.1.3.15, 5.3.1.9
   D-glucose-6-phosphate <-> beta-D-Glucose 6-phosphate  (cytosol)
   Genes: MURRU_RS05485
   KEGG R02739

17. beta-D-Glucose 6-phosphate ketol-isomerase (rxn02380_c0), EC 5.3.1.9
   beta-D-Glucose 6-phosphate <-> D-fructose-6-phosphate  (cytosol)
   Genes: MURRU_RS05485
   KEGG R03321

18. ATP:beta-D-glucose 6-phosphotransferase (rxn01169_c0), EC 2.7.1.1, 2.7.1.2
   ATP + beta-D-Glucose <-> ADP + H+ + beta-D-Glucose 6-phosphate  (cytosol)
   Genes: MURRU_RS08795
   KEGG R01600

19. D-glucose 1-epimerase (rxn01171_c0), EC 5.1.3.3
   D-Glucose <-> beta-D-Glucose  (cytosol)
   Genes: MURRU_RS02940
   KEGG R01602

Genes: MURRU_RS02680, MURRU_RS04940, MURRU_RS09585, MURRU_RS03625, MURRU_RS05925, MURRU_RS10340, MURRU_RS00045, MURRU_RS11370, MURRU_RS15780, MURRU_RS05485, MURRU_RS13325, MURRU_RS02310, MURRU_RS03200, MURRU_RS03620, MURRU_RS08795, MURRU_RS06605, MURRU_RS10205, MURRU_RS16085, MURRU_RS16080, MURRU_RS03205, MURRU_RS14520, MURRU_RS00425, MURRU_RS02940